# Glycine, serine and threonine metabolism - Bacillus sp. KH172YL63
KEGG pathway back00260
Organism: Bacillus sp. KH172YL63 (Prokaryotes > Bacteria > Bacilli > Bacillus)
Projected from a reference pathway through KEGG orthologs, so not all of it need apply to this organism.
Only part of this genome's gene assignments is listed here.
Class: Metabolism > Amino acid metabolism

Glycine cleavage system (module M00621, partly present)
1) Glycine + Lipoylprotein => [Protein]-S8-aminomethyldihydrolipoyllysine + CO2. Reaction R03425.
2) [Protein]-S8-aminomethyldihydrolipoyllysine + Tetrahydrofolate <=> Dihydrolipoylprotein + 5,10-Methylenetetrahydrofolate + Ammonia (R04125, EC 2.1.2.10). Catalysed by glycine cleavage system T protein (aminomethyltransferase): gcvT (KH172YL63_28430).
3) Dihydrolipoylprotein => Lipoylprotein. Dihydrolipoylprotein + NAD+ <=> Lipoylprotein + NADH + H+ (R03815, EC 1.8.1.4). Catalysed by dihydrolipoyl dehydrogenase: pdhD (KH172YL63_13240), bfmbC (KH172YL63_28000).
4) From the substrate of step 2: Glycine + Tetrahydrofolate => Ammonia + 5,10-Methylenetetrahydrofolate. Glycine + Tetrahydrofolate + NAD+ <=> 5,10-Methylenetetrahydrofolate + Ammonia + CO2 + NADH + H+ (R01221, EC 1.4.1.27). Catalysed by dihydrolipoyl dehydrogenase: pdhD, bfmbC; glycine cleavage system T protein (aminomethyltransferase): gcvT; glycine cleavage system H protein: gcvH (KH172YL63_36400).
